Diaphorobacter-nitroreducens (paromita98/RECONSTRUCTION-OF-GENOME-SCALE-METABOLIC-MODEL): oxalate degradation III
Organism: Diaphorobacter nitroreducens
4 reactions and 5 genes.

1. Glyoxylate:NADP+ oxidoreductase (CoA-oxalylating), EC 1.2.1.17
   Glyoxalate + NADP + CoA <-> NADPH + Oxalyl-CoA  (cytosol)

2. Succinyl-CoA:oxalate CoA-transferase, EC 2.8.3.2
   H+ + Oxalate + Succinyl-CoA <-> Succinate + Oxalyl-CoA  (cytosol)
   Genes: NZ_CP016278_1_3082183_3081098 or NZ_CP016278_1_3098447_3099445 or NZ_CP016278_1_3163337_3162129 or NZ_CP016278_1_373919_372786 or NZ_CP016278_1_3782155_3783255

3. oxalyl-CoA carboxy-lyase (formyl-CoA-forming), EC 4.1.1.8
   H+ + Oxalyl-CoA -> CO2 + Formyl-CoA  (cytosol)

4. Formyl-CoA hydrolase, EC 3.1.2.10
   H2O + Formyl-CoA -> 2 H+ + CoA + Formate  (cytosol)

Genes: NZ_CP016278_1_3082183_3081098, NZ_CP016278_1_3098447_3099445, NZ_CP016278_1_3163337_3162129, NZ_CP016278_1_373919_372786, NZ_CP016278_1_3782155_3783255